EMBL GEMs Dialister micraerophilus DSM 19965: Pentose phosphate pathway
Organism: Dialister micraerophilus DSM 19965
8 reactions and 7 genes.
The model file names no subsystems; reactions are grouped by the subsystem or pathway that their identifiers have in BiGG, VMH, KEGG or MetaCyc, so a group may be only a fragment of its pathway.

reaction | equation | compartment | EC | gene rule | PMID
Sedoheptulose 1,7-bisphosphate D-glyceraldehyde-3-phosphate-lyase | Sedoheptulose 1,7-bisphosphate ⇌ Dihydroxyacetone phosphate + D-Erythrose 4-phosphate | cytosol | 4.1.2.13 | - | -
Transaldolase | Glyceraldehyde 3-phosphate + Sedoheptulose 7-phosphate ⇌ D-Erythrose 4-phosphate + D-Fructose 6-phosphate | cytosol | 2.2.1.2 | WP_007556191.1 | -
Transketolase | D-Erythrose 4-phosphate + D-Xylulose 5-phosphate ⇌ D-Fructose 6-phosphate + Glyceraldehyde 3-phosphate | cytosol | 2.2.1.1 | WP_007555381.1 and WP_007555382.1 | -
Transketolase | Alpha-D-Ribose 5-phosphate + D-Xylulose 5-phosphate ⇌ Glyceraldehyde 3-phosphate + Sedoheptulose 7-phosphate | cytosol | 2.2.1.1 | WP_007555381.1 and WP_007555382.1 | -
Phosphogluconate dehydrogenase | 6-Phospho-D-gluconate + NADP+ → CO2 + NADPH + D-Ribulose 5-phosphate | cytosol | 1.1.1.44 | WP_007555869.1 | -
Ribulose 5-phosphate 3-epimerase | D-Ribulose 5-phosphate ⇌ D-Xylulose 5-phosphate | cytosol | 5.1.3.1 | WP_007555405.1 | -
Ribose-5-phosphate isomerase | Alpha-D-Ribose 5-phosphate ⇌ D-Ribulose 5-phosphate | cytosol | 5.3.1.6 | WP_007555479.1 | -
Sedoheptulose-bisphosphatase | H2O + Sedoheptulose 1,7-bisphosphate → Phosphate + Sedoheptulose 7-phosphate | cytosol | 3.1.3.37 | WP_007554245.1 | -